Pathway: Valine, leucine and isoleucine degradation - Corynebacterium pseudotuberculosis 316
KEGG pathway cpg00280
Organism: Corynebacterium pseudotuberculosis 316 (Prokaryotes > Bacteria > Actinomycetota > Corynebacterium)
Genes are placed on KEGG's reference pathway by orthology. The organism may not use every step.
Class: Metabolism > Amino acid metabolism

Propanoyl-CoA metabolism, propanoyl-CoA => succinyl-CoA (module M00741, complete in this genome):
Step 1: Propanoyl-CoA => (S)-Methylmalonyl-CoA. ATP + Propanoyl-CoA + HCO3- <=> ADP + Orthophosphate + (S)-Methylmalonyl-CoA (R01859, EC 6.4.1.3). Catalysed by acetyl-CoA/propionyl-CoA/long-chain acyl-CoA carboxylase, biotin carboxylase, biotin carboxyl carrier protein: CP316_02550; propionyl-CoA/long-chain acyl-CoA carboxylase carboxyl transferase subunit: CP316_02595, CP316_02600; acyl-CoA carboxylase epsilon subunit: CP316_02590.
Step 2: (S)-Methylmalonyl-CoA <=> (R)-Methylmalonyl-CoA. (R)-Methylmalonyl-CoA <=> (S)-Methylmalonyl-CoA (R02765, EC 5.1.99.1). Catalysed by methylmalonyl-CoA/ethylmalonyl-CoA epimerase: mce (CP316_04435).
Step 3: (R)-Methylmalonyl-CoA <=> Succinyl-CoA (R00833, EC 5.4.99.2). Catalysed by methylmalonyl-CoA mutase: scpA (CP316_05530), CP316_05535.

Further reactions:
- L-Leucine <=> 4-Methyl-2-oxopentanoate. L-Leucine + 2-Oxoglutarate <=> 4-Methyl-2-oxopentanoate + L-Glutamate (R01090, EC 2.6.1.42). Catalysed by branched-chain amino acid aminotransferase: CP316_07385.
- Enzyme N6-(dihydrolipoyl)lysine => Enzyme N6-(lipoyl)lysine. Enzyme N6-(dihydrolipoyl)lysine + NAD+ <=> Enzyme N6-(lipoyl)lysine + NADH + H+ (R07618, EC 1.8.1.4). Catalysed by dihydrolipoyl dehydrogenase: lpdA (CP316_01290).
- (S)-3-Hydroxyisobutyrate <=> (S)-Methylmalonate semialdehyde. (S)-3-Hydroxyisobutyrate + NAD+ <=> (S)-Methylmalonate semialdehyde + NADH + H+ (R05066, EC 1.1.1.31). Catalysed by 3-hydroxyisobutyrate dehydrogenase: CP316_00870, CP316_01490.
- L-Valine <=> 3-Methyl-2-oxobutanoic acid. L-Valine + 2-Oxoglutarate <=> 3-Methyl-2-oxobutanoic acid + L-Glutamate (R01214, EC 2.6.1.42). Catalysed by branched-chain amino acid aminotransferase: CP316_07385.
- L-Isoleucine <=> (S)-3-Methyl-2-oxopentanoic acid. L-Isoleucine + 2-Oxoglutarate <=> (S)-3-Methyl-2-oxopentanoic acid + L-Glutamate (R02199, EC 2.6.1.42). Catalysed by branched-chain amino acid aminotransferase: CP316_07385.

Modules complete in this genome:
- Propanoyl-CoA metabolism, propanoyl-CoA => succinyl-CoA (M00741)
